Organism: Saccharomyces cerevisiae
Category: Metabolic

Description:
The biosynthesis of cardiolipin (CL) begins in the endoplasmic reticulum. Glycerone phosphate interacts with an NADPH resulting in the release of NADP and glycerol 3-phosphate. Glycerol 3-phosphate reacts with glycerol-3-phosphate O-acyltransferase resulting in the release of 1-acyl-sn-glycerol 3-phosphate (lysophosphatidic acid or LysoPA). The resulting compound reacts with an acyl-CoA via lysophosphatidate acyltransferase, resulting in the release of a phosphatidic acid (PA or 1,2-diacyl-sn-glycerol 3-phosphate). Phosphatidic acid is transported to the mitochondrial outer membrane. Once in, it gets transported into the mitochondrial inner membrane. The phosphatidic acid reacts with cytidine triphosphate through a phosphatidate cytidyltransferase resulting in the release of a CDP-diacylglycerol (CDP-DG). The resulting compound reacts with a glycerol 3-phosphate through a CDP-diacylglycerol-glycerol-3-phosphate 3-phosphatidyltransferase resulting in the release of cytidine monophosphate and phosphatidylglycerophosphate (PGP). PGP reacts with phosphatidylglycerophosphatase GEP4 resulting in the release of phosphatidylglycerol (PG). PG reacts with a CDP-DG through a cardiolipin synthase resulting in the release of CL and cytidine monophosphate. Cardiolipin remodelling begins with the removal of an acyl chain to form 1-monolysocardiolipin (1-MLCL) via the lipase Cld1p. This is followed by the enzyme Taz1p transferring an acyl chain from a phospholipid (e.g. phosphatidylcholine) to reform cardiolipin.

Proteins:
Glycerol-3-phosphate O-acyltransferase 2 (GPT2, P36148); Glycerol-3-phosphate O-acyltransferase 1 (SCT1, P32784); acyl-CoA:lyso-phospholipid acyltransferase (ALE1, Q08548); Probable 1-acyl-sn-glycerol-3-phosphate acyltransferase (SLC1, P33333); Lipase 4 (TGL4, P36165); Lysophosphatidic acid:oleoyl-CoA acyltransferase 1 (LOA1, Q06508); Lipase 5 (TGL5, Q12043); CDP-diacylglycerol--glycerol-3-phosphate 3-phosphatidyltransferase (PGS1, P25578); Phosphatidate cytidylyltransferase, mitochondrial (TAM41, P53230); Phosphatidylglycerophosphatase GEP4, mitochondrial (GEP4, P38812); Protein UPS1, mitochondrial (UPS1, Q05776); Mitochondrial distribution and morphology protein 34 (MDM34, P53083); Phosphatidate cytidylyltransferase (CDS1, P38221); Mitochondrial distribution and morphology protein 35 (MDM35, O60200); Maintenance of mitochondrial morphology protein 1 (MMM1, P41800); Mitochondrial distribution and morphology protein 10 (MDM10, P18409); Mitochondrial distribution and morphology protein 12 (MDM12, Q92328); Cardiolipin synthase (CMP-forming) (CRD1, Q07560); lipase Cldp1 (CENPK1137D_3078, N1P9W4); transacylase Taz1p (CENPK1137D_1833, N1NWI7)

Metabolites:
(2E)-Hexadecenoyl-CoA; 1-MLCL(0:0/16:0/16:0/16:0); 1-palmitoylglycerol 3-phosphate; 2-MLCL(16:0/16:0/16:0/0:0); CDP-DG(15:1(11Z)/25:0); CDP-DG(15:1(9Z)/15:1(11Z)); CL(15:1(9Z)/15:1(11Z)/15:1(11Z)/25:0); Coenzyme A; Cytidine monophosphate; Cytidine triphosphate; Glycerol 3-phosphate; Glycerone phosphate; Hydrogen Ion; NADP; NADPH; PA(15:1(9Z)/15:1(11Z)); PG(15:1(9Z)/15:1(11Z)); PGP(15:1(9Z)/15:1(11Z)); Palmityl-CoA; Phosphate; Pyrophosphate; Water

Reactions and transport:
1. Hydrogen Ion + Glycerone phosphate + NADPH => NADP + Glycerol 3-phosphate
2. (2E)-Hexadecenoyl-CoA + Glycerol 3-phosphate => Coenzyme A + 1-palmitoylglycerol 3-phosphate; enzyme: Glycerol-3-phosphate O-acyltransferase (GPT2, SCT1)
3. Palmityl-CoA + 1-palmitoylglycerol 3-phosphate => Coenzyme A + PA(15:1(9Z)/15:1(11Z)); enzyme: oleoyl-CoA: lysophosphatidate acyltransferase (LOA1, ALE1, TGL4, SLC1, TGL5)
4. Transport: PA(15:1(9Z)/15:1(11Z)) [Mitochondrial Outer Membrane] => PA(15:1(9Z)/15:1(11Z)) [Inner Membrane]; transporter: Ups1/Mdm35p heterodimer (UPS1, MDM35)
5. Transport: PA(15:1(9Z)/15:1(11Z)) [Endoplasmic Reticulum] => PA(15:1(9Z)/15:1(11Z)) [Mitochondrial Outer Membrane]; transporter: ERMES COMPLEX (MMM1, MDM12, MDM10, MDM34)
6. PA(15:1(9Z)/15:1(11Z)) + Cytidine triphosphate + Hydrogen Ion => CDP-DG(15:1(9Z)/15:1(11Z)) + Pyrophosphate; enzyme: Phosphatidate cytidylyltransferase (CDS1, TAM41); EC 2.7.7.41
7. CDP-DG(15:1(9Z)/15:1(11Z)) + Glycerol 3-phosphate => Cytidine monophosphate + Hydrogen Ion + PGP(15:1(9Z)/15:1(11Z)); enzyme: CDP-diacylglycerol--glycerol-3-phosphate 3-phosphatidyltransferase (PGS1); EC 2.7.8.5
8. Water + PGP(15:1(9Z)/15:1(11Z)) => PG(15:1(9Z)/15:1(11Z)) + Phosphate; enzyme: Phosphatidylglycerophosphatase GEP4, mitochondrial (GEP4); EC 3.1.3.27
9. PG(15:1(9Z)/15:1(11Z)) + CDP-DG(15:1(11Z)/25:0) => Cytidine monophosphate + Hydrogen Ion + CL(15:1(9Z)/15:1(11Z)/15:1(11Z)/25:0); enzyme: Cardiolipin synthase (CMP-forming) (CRD1); EC 2.7.8.41
10. CL(15:1(9Z)/15:1(11Z)/15:1(11Z)/25:0) => CL(15:1(9Z)/15:1(11Z)/15:1(11Z)/25:0) (the change is not specified)
11. CL(15:1(9Z)/15:1(11Z)/15:1(11Z)/25:0) => 1-MLCL(0:0/16:0/16:0/16:0); enzyme: lipase Cldp1 (CENPK1137D_3078)
12. 1-MLCL(0:0/16:0/16:0/16:0) => 2-MLCL(16:0/16:0/16:0/0:0)
13. 2-MLCL(16:0/16:0/16:0/0:0) => 2-MLCL(16:0/16:0/16:0/0:0) (the change is not specified)
14. 2-MLCL(16:0/16:0/16:0/0:0) => CL(15:1(9Z)/15:1(11Z)/15:1(11Z)/25:0); enzyme: transacylase Taz1p (CENPK1137D_1833)

Pathway: Cardiolipin Biosynthesis CL(15:1(9Z)/15:1(11Z)/15:1(11Z)/25:0) (SMP0011248, PW012106)